AGORA2 Bacteroides thetaiotaomicron dnLKV9: Inositol phosphate metabolism
Organism: Bacteroides thetaiotaomicron dnLKV9
10 reactions and 9 genes.

1. 1-Phosphatidyl-1D-Myo-Inositol-3, 4-Bisphosphate 4-Phosphohydrolase (HMR_6549), EC 3.1.3.66
   Water + 1-phosphatidyl-1D-myo-inositol 3,4-bisphosphate(5-) → 1-phosphatidyl-1D-myo-inositol 3-phosphate(3-) + hydrogenphosphate  (cytosol)
   Genes: C799_RS15480
   Rhea 17196; KEGG R07299

2. Inositol-1, 4, 5-Trisphosphate 3-Kinase (MI145PK)
   ATP + 1D-myo-inositol 1,4,5-trisphosphate(6-) → ADP + proton + 1D-myo-inositol 1,3,4,5-tetrakisphosphate(8-)  (cytosol)
   Genes: WP_016269669.1 or C799_RS02175
   MetaNetX MNXR101564

3. Myo-inositol-1-phosphate isomerase (MI1PI), EC 5.5.1.4
   1D-myo-inositol 1-phosphate(2-) ⇌ D-Glucose 6-phosphate  (cytosol)
   Genes: C799_RS21150
   MetaNetX MNXR69445

4. Myo-Inositol 1-Phosphatase (MI1PP), EC 3.1.3.25
   Water + 1D-myo-inositol 1-phosphate(2-) → myo-inositol + hydrogenphosphate  (cytosol)
   Genes: C799_RS08035
   Rhea 27673; KEGG R01185; MetaNetX MNXR101570

5. inositol 2 dehydrogenase (INS2D), EC 1.1.1.18
   myo-inositol + Nicotinamide adenine dinucleotide → 2-Inosose + proton + Nicotinamide adenine dinucleotide - reduced  (cytosol)
   Genes: C799_RS01815
   MetaNetX MNXR3109

6. Inositol-3, 4-Bisphosphate 4-Phosphatase (MI34PP), EC 3.1.3.66
   Water + 1D-myo-Inositol 3,4-bisphosphate → 1D-myo-inositol 3-phosphate(2-) + hydrogenphosphate  (cytosol)
   Genes: C799_RS15480
   MetaNetX MNXR100776

7. Myo-Inositol 3-Phosphatase (MI3PP), EC 3.1.3.25
   Water + 1D-myo-inositol 3-phosphate(2-) → myo-inositol + hydrogenphosphate  (cytosol)
   Genes: C799_RS08035
   Rhea 30742; KEGG R01187; MetaNetX MNXR101574

8. Myo-Inositol 4-Phosphatase (MI4PP), EC 3.1.3.25
   Water + 1D-myo-inositol 4-phosphate(2-) → myo-inositol + hydrogenphosphate  (cytosol)
   Genes: C799_RS08035
   Rhea 30738; KEGG R01186; MetaNetX MNXR101579

9. myo-Inositol-hexakisphosphate 6-phosphohydrolase (MINOHPPH)
   Water + myo-inositol hexakisphosphate(12-) ⇌ myo-inositol 1,3,4,5,6-pentakisphosphate(10-) + hydrogenphosphate  (cytosol)
   Genes: C799_RS17760 or serB [WP_008765689.1]

10. ATP:1-phosphatidyl-1D-myo-inositol-4-phosphate 5-phosphotransferase (PMIPPT)
   ATP + 1-phosphatidyl-1D-myo-inositol 4-phosphate(3-) ⇌ ADP + proton + phosphatidylinositol 4,5-bisphosphate  (cytosol)
   Genes: WP_008763656.1

Genes: C799_RS15480, C799_RS01815, WP_016269669.1, C799_RS02175, C799_RS21150, C799_RS08035, C799_RS17760, serB, WP_008763656.1